One subsystem of 2676752.3 (emmamglass/Gardnerella_Pangenome), a genome-scale metabolic model of Bifidobacteriaceae bacterium NR044: 3 reactions and 3 genes.
The model file names no subsystems; reactions are grouped by the subsystem or pathway that their identifiers have in BiGG, VMH, KEGG or MetaCyc, so a group may be only a fragment of its pathway.
The model names genes by KEGG entries, such as gva:HMPREF0424_0819. These are probably homologs, not this organism's own genes.

1. Valine--Pyruvate Aminotransferase, EC 2.6.1.66
   Pyruvate + L-Valine <=> L-Alanine + 3-Methyl-2-oxobutanoate  (cytosol)
   Genes: gva:HMPREF0424_0819 or gva:HMPREF0424_1311

2. Acetolactate Synthase, EC 2.2.1.6
   Pyruvate + H+ + 2-Oxobutyrate <=> CO2 + 2-Aceto-2-hydroxybutanoate  (cytosol)
   Genes: gva:HMPREF0424_1043

3. (S)-2-acetolactate pyruvate-lyase (carboxylating), EC 2.2.1.6, 4.1.3.18
   2 Pyruvate + H+ => CO2 + (2S)-2-hydroxy-2-methyl-3-oxobutanoate  (cytosol)
   Genes: gva:HMPREF0424_1043

Subsystem: Valine, leucine and isoleucine biosynthesis